Pathway: Pyruvate metabolism - Acinetobacter sp. TGL-Y2
KEGG pathway acv00620
Organism: Acinetobacter sp. TGL-Y2 (Prokaryotes > Bacteria > other Gammaproteobacteria > Acinetobacter)
The steps and any description are KEGG's general ones. This genome's genes are matched to them by orthology.
Class: Metabolism > Carbohydrate metabolism

[Pyruvate oxidation, pyruvate => acetyl-CoA (module M00307, complete in this genome)]
1) Pyruvate + Thiamin diphosphate => 2-(alpha-Hydroxyethyl)thiamine diphosphate. Pyruvate + Thiamin diphosphate <=> 2-(alpha-Hydroxyethyl)thiamine diphosphate + CO2 (R00014, EC 1.2.4.1). Catalysed by pyruvate dehydrogenase E1 component: aceE (AMD27_15285).
2) 2-(alpha-Hydroxyethyl)thiamine diphosphate + Enzyme N6-(lipoyl)lysine <=> [Dihydrolipoyllysine-residue acetyltransferase] S-acetyldihydrolipoyllysine + Thiamin diphosphate (R03270, EC 1.2.4.1). Catalysed by pyruvate dehydrogenase E1 component: aceE.
3) [Dihydrolipoyllysine-residue acetyltransferase] S-acetyldihydrolipoyllysine <=> Acetyl-CoA + Enzyme N6-(dihydrolipoyl)lysine. Acetyl-CoA + Enzyme N6-(dihydrolipoyl)lysine <=> CoA + [Dihydrolipoyllysine-residue acetyltransferase] S-acetyldihydrolipoyllysine (R02569, EC 2.3.1.12). Catalysed by pyruvate dehydrogenase E2 component (dihydrolipoyllysine-residue acetyltransferase): AMD27_15280.
* Alternative to steps 1-3: Pyruvate => Acetyl-CoA. Pyruvate + CoA + NAD+ <=> Acetyl-CoA + CO2 + NADH + H+ (R00209, EC 1.2.1.104). Catalysed by pyruvate dehydrogenase E1 component: aceE; dihydrolipoyl dehydrogenase: AMD27_04670, AMD27_13710; pyruvate dehydrogenase E2 component (dihydrolipoyllysine-residue acetyltransferase): AMD27_15280.
4) Enzyme N6-(dihydrolipoyl)lysine <=> Enzyme N6-(lipoyl)lysine. Enzyme N6-(dihydrolipoyl)lysine + NAD+ <=> Enzyme N6-(lipoyl)lysine + NADH + H+ (R07618, EC 1.8.1.4). Catalysed by dihydrolipoyl dehydrogenase: AMD27_04670, AMD27_13710.

[Phosphate acetyltransferase-acetate kinase pathway, acetyl-CoA => acetate (module M00579, complete in this genome)]
1) Acetyl-CoA <=> Acetyl phosphate. Acetyl-CoA + Orthophosphate <=> CoA + Acetyl phosphate (R00230, EC 2.3.1.8). Catalysed by phosphate acetyltransferase: AMD27_02405.
2) Acetyl phosphate <=> Acetate. ATP + Acetate <=> ADP + Acetyl phosphate (R00315, EC 2.7.2.1). Catalysed by acetate kinase: AMD27_02410.

[CAM (Crassulacean acid metabolism), dark (module M00168, complete in this genome)]
1) Phosphoenolpyruvate + CO2 => Oxaloacetate. Orthophosphate + Oxaloacetate <=> H2O + Phosphoenolpyruvate + CO2 (R00345, EC 4.1.1.31). Catalysed by phosphoenolpyruvate carboxylase: AMD27_00225.
2) Oxaloacetate <=> (S)-Malate. (S)-Malate + NAD+ <=> Oxaloacetate + NADH + H+ (R00342, EC 1.1.1.37). Catalysed by malate dehydrogenase: AMD27_13775.

[Further reactions]
* (S)-Malate <=> Pyruvate + CO2. (S)-Malate + NADP+ <=> Pyruvate + CO2 + NADPH + H+ (R00216, EC 1.1.1.40). Catalysed by malate dehydrogenase (oxaloacetate-decarboxylating)(NADP+): AMD27_10865.
* Pyruvate <=> Phosphoenolpyruvate. ATP + Pyruvate + H2O <=> AMP + Phosphoenolpyruvate + Orthophosphate (R00199, EC 2.7.9.2). Catalysed by pyruvate, water dikinase: AMD27_06650.
* Acetate <=> Acetyl adenylate. ATP + Acetate <=> Diphosphate + Acetyl adenylate (R00316, EC 6.2.1.1). Catalysed by acetyl-CoA synthetase: AMD27_09440, AMD27_15195.
* Acetyl adenylate <=> Acetyl-CoA. Acetyl adenylate + CoA <=> AMP + Acetyl-CoA (R00236, EC 6.2.1.1). Catalysed by acetyl-CoA synthetase: AMD27_09440, AMD27_15195.
* Acetyl-CoA => Acetoacetyl-CoA. 2 Acetyl-CoA <=> CoA + Acetoacetyl-CoA (R00238, EC 2.3.1.9). Catalysed by acetyl-CoA C-acetyltransferase: AMD27_03120, AMD27_07140, AMD27_10810, AMD27_12810.
* Acetyl-CoA => (S)-Malate. (S)-Malate + CoA <=> Acetyl-CoA + H2O + Glyoxylate (R00472, EC 2.3.3.9). Catalysed by malate synthase: AMD27_06730.
* (S)-Malate <=> Pyruvate. (S)-Malate + NAD+ <=> Pyruvate + CO2 + NADH + H+ (R00214, EC 1.1.1.38). Catalysed by malate dehydrogenase (oxaloacetate-decarboxylating): AMD27_00555.
* Acetate <=> Acetyl-CoA. Succinyl-CoA + Acetate <=> Acetyl-CoA + Succinate (R10343, EC 2.8.3.18). Catalysed by succinyl-CoA:acetate CoA-transferase: AMD27_14760.
* Acetyl-CoA => Malonyl-CoA. ATP + Acetyl-CoA + HCO3- <=> ADP + Orthophosphate + Malonyl-CoA (R00742, EC 6.4.1.2). Catalysed by acetyl-CoA carboxylase, biotin carboxylase subunit: AMD27_08600; acetyl-CoA carboxylase carboxyl transferase subunit alpha: AMD27_02810; acetyl-CoA carboxylase carboxyl transferase subunit beta: AMD27_03175; acetyl-CoA carboxylase biotin carboxyl carrier protein: AMD27_08595.
* Acetyl-CoA <=> Acetate. Acetyl-CoA + Propanoate <=> Acetate + Propanoyl-CoA (R00928, EC 2.8.3.1). Catalysed by propionate CoA-transferase: AMD27_15145.
* Acetyl-CoA => alpha-Isopropylmalate. alpha-Isopropylmalate + CoA <=> Acetyl-CoA + 3-Methyl-2-oxobutanoic acid + H2O (R01213, EC 2.3.3.13). Catalysed by 2-isopropylmalate synthase: AMD27_02340.
* Oxaloacetate <=> Phosphoenolpyruvate. GTP + Oxaloacetate <=> GDP + Phosphoenolpyruvate + CO2 (R00431, EC 4.1.1.32). Catalysed by phosphoenolpyruvate carboxykinase (GTP): AMD27_11515.
* Oxaloacetate <=> Phosphoenolpyruvate. ITP + Oxaloacetate <=> IDP + Phosphoenolpyruvate + CO2 (R00726, EC 4.1.1.32). Catalysed by phosphoenolpyruvate carboxykinase (GTP): AMD27_11515.
* (S)-Malate <=> Fumarate. (S)-Malate <=> Fumarate + H2O (R01082, EC 4.2.1.2). Catalysed by fumarate hydratase, class I: AMD27_02390; fumarate hydratase, class II: AMD27_08195.
* Ethanol <=> Acetaldehyde. Ethanol + NADP+ <=> Acetaldehyde + NADPH + H+ (R00746, EC 1.1.1.2). Catalysed by alcohol dehydrogenase (NADP+): AMD27_09300.
* Acetaldehyde <=> Acetate. Acetaldehyde + NAD+ + H2O <=> Acetate + NADH + H+ (R00710, EC 1.2.1.3). Catalysed by aldehyde dehydrogenase (NAD+): AMD27_06735.
* Acetaldehyde <=> Acetate. Acetaldehyde + NADP+ + H2O <=> Acetate + NADPH + H+ (R00711, EC 1.2.1.-). Catalysed by aldehyde dehydrogenase: AMD27_09280.
* Ethanol <=> Acetaldehyde. Ethanol + NAD+ <=> Acetaldehyde + NADH + H+ (R00754, EC 1.1.1.1). Catalysed by S-(hydroxymethyl)glutathione dehydrogenase / alcohol dehydrogenase: AMD27_08110.
* (R)-S-Lactoylglutathione => (R)-Lactate. (R)-S-Lactoylglutathione + H2O <=> Glutathione + (R)-Lactate (R01736, EC 3.1.2.6). Catalysed by hydroxyacylglutathione hydrolase: AMD27_09950, AMD27_14365.
* (R)-S-Lactoylglutathione <=> Methylglyoxal. (R)-S-Lactoylglutathione <=> Glutathione + Methylglyoxal (R02530, EC 4.4.1.5). Catalysed by lactoylglutathione lyase: AMD27_10455.

[Other genes on the map]
* AMD27_10045: D-glycerate dehydrogenase [K00090; EC 1.1.1.79, 1.1.1.81, 1.1.1.215]
* AMD27_13855: fumarylacetoacetate hydrolase [K29029; EC 5.3.2.2]

[Modules complete in this genome]
* Phosphate acetyltransferase-acetate kinase pathway, acetyl-CoA => acetate (M00579)
* CAM (Crassulacean acid metabolism), dark (M00168)
* Pyruvate oxidation, pyruvate => acetyl-CoA (M00307)
